Reactions with no subsystem in an organism or community that the file does not name
Subsystem of SRR9275369.asm1 (Gibbons-Lab/2021_microbiome_course_data), a genome-scale metabolic model of an organism or community that the file does not name. It holds 41 reactions and 25 genes.

- NADH + Phenylacetaldehyde ⇌ NAD+ + Phenylethyl alcohol in the cytosol. Aryl alcohol dehydrogenase, encoded by k141_51_59.
- 5-amino-1-(5-phospho-D-ribosyl)imidazole + ATP + CO2 + H2O → 5-Carboxyamino-1-(5-phospho-D-ribosyl)imidazole + ADP + 2 H+ + Phosphate in the cytosol. Phosphoribosylaminoimidazole carboxylase, encoded by k141_51_259.
- 5-Carboxyamino-1-(5-phospho-D-ribosyl)imidazole → 5-amino-1-(5-phospho-D-ribosyl)imidazole-4-carboxylate in the cytosol. Phosphoribosylaminoimidazole carboxymutase, encoded by k141_51_258.
- Ethanol + Pyrroloquinoline-quinone → Acetaldehyde + Reduced pyrroloquinoline-quinone in the periplasm. Alcohol dehydrogenase  forward rxn  ethanol   acetaldehyde, no gene assigned.
- Chorismate + Ammonia → Anthranilate + H2O + Pyruvate in the cytosol. Anthranilate synthase (NH3), encoded by k141_0_46 and k141_53_139.
- 2 H+ + Pyruvate + Thiamine diphosphate → 2-(alpha-Hydroxyethyl)thiamine diphosphate + CO2 in the cytosol. Pyruvate acetaldehydetransferase (decarboxylating), encoded by k141_42_36 and k141_42_37.
- 2-(alpha-Hydroxyethyl)thiamine diphosphate + 2-Oxobutanoate → (S)-2-Aceto-2-hydroxybutanoate + H+ + Thiamine diphosphate in the cytosol. 2-aceto-2-hydroxybutanoate synthase, encoded by k141_42_36 and k141_42_37.
- 2-(alpha-Hydroxyethyl)thiamine diphosphate ⇌ Acetaldehyde + Thiamine diphosphate in the cytosol. PDC, no gene assigned.
- 0.000223 10-Formyltetrahydrofolate + 0.513689 L-Alanine + 0.000223 S-Adenosyl-L-methionine + 0.295792 L-Arginine + 0.241055 L-Asparagine + 0.241055 L-Aspartate + 54.1248 ATP + 0.005205 Calcium + 0.005205 Chloride + 0.000576 CoA + 0.0001 Co2+ + 0.133508 CTP + 0.000709 Copper + 0.09158 L-Cysteine + 0.026166 DATP + 0.027017 DCTP + 0.027017 DGTP + 0.026166 DTTP + 0.000223 FAD + 0.006715 Fe2+ + 0.007808 Iron (Fe3+) + 0.26316 L-Glutamine + 0.26316 L-Glutamate + 0.612638 Glycine + 0.215096 GTP + 48.6015 H2O + 0.094738 L-Histidine + 0.290529 L-Isoleucine + 0.195193 Potassium + 0.450531 L-Leucine + 0.343161 L-Lysine + 0.153686 L-Methionine + 0.008675 Magnesium + 0.000223 5,10-Methylenetetrahydrofolate + 0.000691 Manganese + 0.0001 Menaquinol 8 + 0.001831 NAD+ + 0.000447 NADP+ + 0.185265 L-Phenylalanine + 0.221055 L-Proline + 0.000223 Pyridoxal 5'-phosphate + 0.000223 Riboflavin C17H20N4O6 + 0.215792 L-Serine + 0.004338 Sulfate + 0.000223 5,6,7,8-Tetrahydrofolate + 0.000223 Thiamine diphosphate + 0.253687 L-Threonine + 0.056843 L-Tryptophan + 0.137896 L-Tyrosine + 0.1 Undecaprenyl-diphospho-N-acetylmuramoyl-(N-acetylglucosamine)-L-ala-D-glu-meso-2,6-diaminopimeloyl-D-ala-D-ala + 0.144104 UTP + 0.423162 L-Valine + 0.000341 Zinc → 53.95 ADP + 53.95 H+ + 53.9457 Phosphate + 0.773903 Diphosphate in the cytosol. Biomass reaction, no gene assigned.
- 2-(alpha-Hydroxyethyl)thiamine diphosphate + Pyruvate → (S)-2-Acetolactate + H+ + Thiamine diphosphate in the cytosol. Acetolactate synthase, encoded by k141_42_36 and k141_42_37.
- L-Asparagine + H2O → L-Aspartate + H+ + Ammonia in the cytosol. L-asparaginase, encoded by k141_67_4.
- Cytosine + H2O → Ammonia + Uracil in the cytosol. Cytosine deaminase, no gene assigned.
- ATP + Ammonia + UTP → ADP + CTP + H+ + Phosphate in the cytosol. CTP synthase (NH3), encoded by k141_53_57.
- L-Cysteine + H+ + NADPH → L-Alanine + Hydrogen sulfide + NADP+ in the cytosol. Cysteine lyase (nadph), encoded by k141_53_61.
- 2 5 Diamino 6 hydroxy 4 5 phosphoribosylamino pyrimidine + H2O → 5-Amino-6-(5'-phosphoribosylamino)uracil + Ammonia in the cytosol. Diaminohydroxyphosphoribosylaminopyrimidine deaminase, encoded by k141_51_152.
- N2-Formyl-N1-(5-phospho-D-ribosyl)glycinamide + 2 H+ + 5,6,7,8-Tetrahydrofolate → N1-(5-Phospho-D-ribosyl)glycinamide + H2O + 5,10-Methenyltetrahydrofolate in the cytosol. FGFT, encoded by k141_51_269.
- Flavodoxin (oxidized) - obsolete + H+ + NADPH → Flavodoxin (reduced) - obsolete + NADP+ in the cytosol. Flavodoxin reductase (NADPH) (EC 1.19.1.1), no gene assigned.
- ATP + L-Glutamate + Ammonia → ADP + L-Glutamine + Phosphate in the cytosol. Glutamine synthetase, encoded by k141_48_167.
- ATP + L-Glutamate + TRNA (Glu) → AMP + L-Glutamyl-tRNA(Glu) + Diphosphate in the cytosol. Glutamyl tRNA synthetase, encoded by k141_42_81.
- Glycine + H2O + O2 → Glyoxylate + Hydrogen peroxide + H+ + Ammonia in the cytosol. Glycine oxidase, encoded by k141_0_123.
- H+ + Bicarbonate ⇌ Carbonic acid in the cytosol. Carboxylic acid dissociation, spontaneous (no gene).
- L-Histidinol + NAD+ → 2 H+ + L-Histidinal + NADH in the cytosol. Histidinol dehydrogenase, encoded by k141_39_26.
- H2O + L-Histidinal + NAD+ → H+ + L-Histidine + NADH in the cytosol. Histidinal dehydrogenase, encoded by k141_39_26.
- 2-C-methyl-D-erythritol 2,4-cyclodiphosphate + 2 Reduced ferredoxin + H+ → 2 Oxidized ferredoxin + 1-hydroxy-2-methyl-2-(E)-butenyl 4-diphosphate + H2O in the cytosol. 2C-methyl-D-erythritol 2,4 cyclodiphosphate dehydratase (FRDX), encoded by k141_37_17.
- O Acetyl L homoserine + L-Cysteine ⇌ Acetate + L-Cystathionine + H+ in the cytosol. Metb1 (rev), encoded by k141_51_250.
- H2O + Phosphonate → Hydrogen + Phosphate in the periplasm. Phosphonate hydrogenase (periplasm), encoded by k141_61_39.
- Farnesyl diphosphate + 4 Isopentenyl diphosphate → All-trans-Heptaprenyl diphosphate + 4 Diphosphate in the cytosol. Prenyl transferase, encoded by k141_24_98.
- L-Threonine → 2-Oxobutanoate + H+ + Ammonia in the cytosol. L-threonine deaminase, encoded by k141_56_3.
- C'-(3-Indolyl)-glycerol 3-phosphate → Glyceraldehyde 3-phosphate + Indole in the cytosol. Tryptophan synthase, encoded by k141_53_140 and k141_53_141.
- Indole + L-Serine ⇌ H2O + L-Tryptophan in the cytosol. Tryptophan synthase, encoded by k141_53_140 and k141_53_141.
- Indolepyruvate + L-Phenylalanine ⇌ Phenylpyruvate + L-Tryptophan in the cytosol. Aromatic amino acid aminotransferase phenylalanine, encoded by k141_42_12.
- 4-Methyl-2-oxopentanoate + L-Phenylalanine ⇌ L-Leucine + Phenylpyruvate in the cytosol. Aromatic amino acid aminotransferase phenylalanine, encoded by k141_42_12.
- 4-Methyl-2-oxopentanoate + L-Tryptophan ⇌ Indolepyruvate + L-Leucine in the cytosol. Aromatic amino acid aminotransferase tryptophan, encoded by k141_42_12.
- (S)-3-Methyl-2-oxopentanoate + L-Tryptophan ⇌ L-Isoleucine + Indolepyruvate in the cytosol. Aromatic amino acid aminotransferase tryptophan, encoded by k141_42_12.
- (S)-3-Methyl-2-oxopentanoate + L-Phenylalanine ⇌ L-Isoleucine + Phenylpyruvate in the cytosol. Aromatic amino acid aminotransferase phenylalanine, encoded by k141_42_12.
- (S)-3-Methyl-2-oxopentanoate + L-Tyrosine ⇌ 3-(4-Hydroxyphenyl)pyruvate + L-Isoleucine in the cytosol. Aromatic amino acid aminotransferase tyrosine, encoded by k141_42_12.
- 4-Methyl-2-oxopentanoate + L-Tyrosine ⇌ 3-(4-Hydroxyphenyl)pyruvate + L-Leucine in the cytosol. Aromatic amino acid aminotransferase tyrosine, encoded by k141_42_12.
- Phenylpyruvate + L-Tyrosine ⇌ 3-(4-Hydroxyphenyl)pyruvate + L-Phenylalanine in the cytosol. Aromatic amino acid aminotransferase tyrosine, encoded by k141_42_12.
- Indolepyruvate + L-Tyrosine ⇌ 3-(4-Hydroxyphenyl)pyruvate + L-Tryptophan in the cytosol. Aromatic amino acid aminotransferase tyrosine, encoded by k141_42_12.
- O2 + L-Phenylalanine → CO2 + H2O + 2 Phenylacetamide in the cytosol. L-phenylalanine oxidoreductase (decarboxylating), no gene assigned.
- H2O + 2 Phenylacetamide → H+ + Ammonia + Phenylacetic acid in the cytosol. Amidase, encoded by k141_54_47.